One subsystem of Lactobacillus senioris DSM 24302 = JCM 17472 (Tjmoutinho/Lactobacillus), a genome-scale metabolic model of Lentilactobacillus senioris DSM 24302 = JCM 17472: 4 reactions and 3 genes.
The model file names no subsystems; reactions are grouped by the subsystem or pathway that their identifiers have in BiGG, VMH, KEGG or MetaCyc, so a group may be only a fragment of its pathway.

- Phosphate + TRHL <-> D-Glucose + beta-D-Glucose 1-phosphate in the cytosol. alpha,alpha-Trehalose:orthophosphate beta-D-glucosyltransferase (EC 2.4.1.64), encoded by 1423802_._3_._peg_._1356 and 1423802_._3_._peg_._1356.
- Phosphate + Maltose <-> D-Glucose + beta-D-Glucose 1-phosphate in the cytosol. Maltose:phosphate 1-beta-D-glucosyltransferase (EC 2.4.1.8), encoded by 1423802_._3_._peg_._1356 and 1423802_._3_._peg_._1356.
- H2O + Starch <-> D-Glucose + Amylose in the cytosol. Dextrin 6-alpha-D-glucanohydrolase (EC 3.2.1.33), encoded by 1423802_._3_._peg_._1610.
- beta-D-Glucose 1-phosphate <-> beta-D-Glucose 6-phosphate in the cytosol. beta-D-Glucose 1-phosphate 1,6-phosphomutase (EC 5.4.2.6), encoded by 1423802_._3_._peg_._2165 or 1423802_._3_._peg_._2165.

Genes: 1423802_._3_._peg_._1356, 1423802_._3_._peg_._2165, 1423802_._3_._peg_._1610

Subsystem: Starch and sucrose metabolism